A KEGG organism pathway
Organism: Sinorhizobium meliloti RMO17 (Prokaryotes > Bacteria > Alphaproteobacteria > Sinorhizobium)
Projected from a reference pathway through KEGG orthologs, so not all of it need apply to this organism.

Genes:
  DU99_07190: preprotein translocase subunit SecY [K03076]
  DU99_07020: preprotein translocase subunit SecE [K03073]
  DU99_07540: preprotein translocase subunit SecG [K03075]
  DU99_02995: preprotein translocase subunit SecD/SecF [K12257]
  DU99_08060: preprotein translocase subunit SecD/SecF [K12257]
  DU99_08055: membrane protein [K03210]
  DU99_02355: insertase [K03217]
  DU99_14585: preprotein translocase subunit SecA [K03070; EC 7.4.2.8]
  DU99_00030: protein-export protein SecB [K03071]
  DU99_17495: RNA-binding protein [K03106; EC 3.6.5.4]
  DU99_17475: cell division protein FtsY [K03110]
  DU99_08010: preprotein translocase subunit TatA [K03116]
  DU99_08015: preprotein translocase [K03117]
  DU99_08020: preprotein translocase subunit TatC [K03118]
  DU99_05550: signal peptidase [K03100; EC 3.4.21.89]
  DU99_02090: lipoprotein signal peptidase [K03101; EC 3.4.23.36]

Name of this pathway: Protein export - Sinorhizobium meliloti RMO17
KEGG pathway smer03060
Class: Genetic Information Processing > Folding, sorting and degradation
